Reactions with no subsystem in Eubacterium saphenum ATCC 49989
Subsystem of AGORA 1.03 Eubacterium saphenum ATCC 49989, a genome-scale metabolic model of Eubacterium saphenum ATCC 49989. It holds 2 reactions and 8 genes.

1. ATP synthase (four protons for one ATP), EC 3.6.3.14
   ADP [cytosol] + 4 H+ [extracellular space] + phosphate [cytosol] <=> ATP [cytosol] + H2O [cytosol] + 3 H+ [cytosol]
   Genes: 592031.3.peg.459 and 592031.3.peg.460 and 592031.3.peg.461 and 592031.3.peg.462 and 592031.3.peg.463 and 592031.3.peg.464 and 592031.3.peg.465 and 592031.3.peg.466

2. biomass135
   0.0079397 10-Formyltetrahydrofolate + 0.0079397 2-Demethylmenaquinone 8 + 0.0079397 5-Methyltetrahydrofolate + 0.0079397 acyl carrier protein + 0.0018061 Peptidoglycan polymer (n subunits) + 0.0079397 Adenosylcobalamin + 0.0018061 Anteisoheptadecanoyllipoteichoic acid (n=24), linked, unsubstituted + 0.0018061 Anteisoheptadecanoyllipoteichoic acid (n=24), linked, N-acetyl-D-glucosamine + 0.0018061 Anteisoheptadecanoyllipoteichoic acid (n=24), linked, D-alanine substituted + 0.0018061 Anteisoheptadecanoyllipoteichoic acid (n=24), linked, glucose substituted + 0.26756 L-alanine + 0.0079397 S-Adenosyl-L-methionine + 0.1934 L-argininium(1+) + 0.14833 L-asparagine + 0.14833 L-aspartate(1-) + 41.2914 ATP + 0.0079397 calcium(2+) + 0.0079397 Chloride + 0.0085871 cardiolipin (tetraoctadecanoyl, n-C18:0) + 0.0085871 cardiolipin (14-methyl-hexadecanoyl, anteiso-C17) + 0.0085871 cardiolipin (15-methyl-hexadecanoyl, iso-C17) + 0.0079397 CoA + 0.0079397 Co2+ + 0.026124 CTP + 0.0079397 Cu2+ + 0.056954 L-cysteine + 0.015979 dATP + 0.010897 dCTP + 0.010897 dGTP + DNA replication + 0.015979 dTTP + 0.0079397 FAD + 0.0079397 Fe2+ + 0.0079397 Fe3+ + 0.26101 L-glutamine + 0.26101 L-glutamate(1-) + 0.40933 Glycine + 0.0018061 glycerol teichoic acid (n=45), linked, unsubstituted + 0.0018061 glycerol teichoic acid (n=45), linked, D-ala substituted + 0.0018061 glycerol teichoic acid (n=45), linked, glucose substituted + 0.0079397 Reduced glutathione + 0.042403 GTP + 41.257 H+ + 0.081948 L-histidine + 0.0018061 Isoheptadecanoyllipoteichoic acid (n=24), linked, unsubstituted + 0.0018061 Isoheptadecanoyllipoteichoic acid (n=24), linked, N-acetyl-D-glucosamine + 0.0018061 Isoheptadecanoyllipoteichoic acid (n=24), linked, D-alanine substituted + 0.0018061 Isoheptadecanoyllipoteichoic acid (n=24), linked, glucose substituted + 0.27043 L-isoleucine + 0.0079397 potassium + 0.34746 L-leucine + 0.3237 L-lysinium(1+) + 0.1135 L-methionine + 0.0079397 magnesium + 0.0079397 Mn2+ + 0.0079397 Menaquinone 8 + 0.0079397 NAD+ + 0.0079397 NADP+ + 0.0085871 phosphatidylethanolamine (dioctadecanoyl, n-C18:0) + 0.0085871 Phosphatidylethanolamine (14-methyl-hexadecanoyl, anteiso-C17) + 0.0085871 Phosphatidylethanolamine (15-methyl-hexadecanoyl, iso-C17) + 0.0085871 Phosphatidylglycerol (dioctadecanoyl, n-C18:0) + 0.0085871 Phosphatidylglycerol (14-methyl-hexadecanoyl, anteiso-C17) + 0.0085871 Phosphatidylglycerol (15-methyl-hexadecanoyl, iso-C17) + 0.17619 L-phenylalanine + 0.0079397 Protoheme + 0.16103 L-proline + Protein biosynthesis + 0.0079397 Putrescine + 0.0079397 Pyridoxal 5-phosphate + 0.0079397 Ubiquinone-8 + 0.0079397 Riboflavin + RNA transcription + 0.21675 L-serine + 0.0079397 Siroheme + 0.0079397 sulfate + 0.0079397 Spermidine + 0.0018061 Stearoyllipoteichoic acid (n=24), linked, unsubstituted + 0.0018061 Stearoyllipoteichoic acid (n=24), linked, N-acetyl-D-glucosamine + 0.0018061 Stearoyllipoteichoic acid (n=24), linked, D-alanine substituted + 0.0018061 Stearoyllipoteichoic acid (n=24), linked, glucose substituted + 0.0018061 minor teichoic acid (acetylgalactosamine glucose phosphate, n=30) + 0.0079397 5,6,7,8-Tetrahydrofolate + 0.0079397 Thiamine diphosphate + 0.18684 L-threonine + 0.054496 L-tryptophan + 0.11104 L-tyrosine + 0.0018061 Undecaprenyl diphosphate + 0.028225 UTP + 0.30772 L-valine + 0.0079397 Zinc => 0.0072242 Peptidoglycan polymer (n-1 subunits) + 41.257 ADP + 0.0079397 apoprotein + Produced biomass + 0.0079397 Cobinamide + 0.0079397 5,6-Dimethylbenzimidazole + 45.354 H2O + 41.2491 phosphate + 0.1849 Diphosphate  (cytosol)

Genes: 592031.3.peg.459, 592031.3.peg.460, 592031.3.peg.461, 592031.3.peg.462, 592031.3.peg.463, 592031.3.peg.464, 592031.3.peg.465, 592031.3.peg.466